One subsystem of AGORA2 Bacillus mycoides VDM019, a genome-scale metabolic model of Bacillus mycoides VDM019, version 2.01: 11 reactions and 13 genes.

- N6-(1,2-Dicarboxyethyl)-AMP <=> AMP + Fumarate in the cytosol. adenylsuccinate lyase (EC 4.3.2.2), encoded by (WP_002124866.1 or IKK_RS01040) or (WP_002124866.1 or IKK_RS01040).
- (S)-2-[5-Amino-1-(5-phospho-D-ribosyl)imidazole-4-carboxamido]succinate <=> 5-Amino-1-(5-Phospho-D-ribosyl)imidazole-4-carboxamide + Fumarate in the cytosol. adenylosuccinate lyase (EC 4.3.2.2), encoded by (IKK_RS01040 or WP_002124866.1) or (IKK_RS01040 or WP_002124866.1).
- 10-Formyltetrahydrofolate + 5-Amino-1-(5-Phospho-D-ribosyl)imidazole-4-carboxamide <=> 5-Formamido-1-(5-phospho-D-ribosyl)imidazole-4-carboxamide + 5,6,7,8-Tetrahydrofolate in the cytosol. Phosphoribosylaminoimidazolecarboxamide Formyltransferase (EC 2.1.2.3), encoded by 1053246.3.206_12.peg.
- Water + IMP <=> 5-Formamido-1-(5-phospho-D-ribosyl)imidazole-4-carboxamide in the cytosol. IMP Cyclohydrolase (EC 2.1.2.3, 3.5.4.10), encoded by 1053246.3.206_12.peg.
- L-glutamine + Water + 5-Phospho-alpha-D-ribose 1-diphosphate => L-glutamate + Diphosphate + 5-Phospho-beta-D-ribosylamine in the cytosol. Glutamine Phosphoribosyldiphosphate Amidotransferase (EC 2.4.2.14), encoded by 1053246.3.203.peg.
- ATP + Glycine + 5-Phospho-beta-D-ribosylamine => ADP + N1-(5-Phospho-D-ribosyl)glycinamide + proton + hydrogenphosphate in the cytosol. phosphoribosylglycinamide synthetase (EC 6.3.4.13), encoded by 1053246.3.207.peg.
- 10-Formyltetrahydrofolate + N1-(5-Phospho-D-ribosyl)glycinamide => N2-Formyl-N1-(5-phospho-D-ribosyl)glycinamide + proton + 5,6,7,8-Tetrahydrofolate in the cytosol. phosphoribosylglycinamide formyltransferase, irreversible (EC 2.1.2.2), encoded by 1053246.3.205_3.peg.
- ATP + N2-Formyl-N1-(5-phospho-D-ribosyl)glycinamide + L-glutamine + Water => ADP + 2-(Formamido)-N1-(5-phospho-D-ribosyl)acetamidine + L-glutamate + proton + hydrogenphosphate in the cytosol. Phosphoribosylformylglycinamidine Synthase (EC 6.3.5.3), encoded by 1053246.3.200_7.peg or 1053246.3.201_6.peg or 1053246.3.202_5.peg.
- ATP + 2-(Formamido)-N1-(5-phospho-D-ribosyl)acetamidine => ADP + 5-amino-1-(5-phospho-D-ribosyl)imidazole + 2 proton + hydrogenphosphate in the cytosol. phosphoribosylaminoimidazole synthase (EC 6.3.3.1), encoded by 1053246.3.204_8.peg.
- 5-amino-1-(5-phospho-D-ribosyl)imidazole + ATP + Bicarbonate => 5-amino-1-(5-phospho-D-ribosyl)imidazole-4-carboxylate + ADP + proton + hydrogenphosphate in the cytosol. Phosphoribosylaminoimidazole carboxylase (EC 4.1.1.21), encoded by 1053246.3.196_22.peg or 1053246.3.197_9.peg.
- 5-amino-1-(5-phospho-D-ribosyl)imidazole-4-carboxylate + L-aspartate + ATP => (S)-2-[5-Amino-1-(5-phospho-D-ribosyl)imidazole-4-carboxamido]succinate + ADP + proton + hydrogenphosphate in the cytosol. phosphoribosylaminoimidazolesuccinocarboxamide synthase (EC 6.3.2.6), encoded by 1053246.3.199_10.peg.

Genes: WP_002124866.1, IKK_RS01040, 1053246.3.206_12.peg, 1053246.3.196_22.peg, 1053246.3.197_9.peg, 1053246.3.205_3.peg, 1053246.3.203.peg, 1053246.3.207.peg, 1053246.3.204_8.peg, 1053246.3.199_10.peg, 1053246.3.200_7.peg, 1053246.3.201_6.peg, 1053246.3.202_5.peg

Subsystem: Purine synthesis